One subsystem of EMBL GEMs Alistipes timonensis JC136 DSM 25383, a genome-scale metabolic model of Alistipes timonensis JC136 DSM 25383: 9 reactions and 9 genes.
The model file names no subsystems; reactions are grouped by the subsystem or pathway that their identifiers have in BiGG, VMH, KEGG or MetaCyc, so a group may be only a fragment of its pathway.

reaction | equation | compartment | EC | gene rule | PMID
D-serine dehydrogenase | Nicotinamide adenine dinucleotide phosphate + D-Serine <-> 2-Aminomalonate semialdehyde + H+ + Nicotinamide adenine dinucleotide phosphate - reduced | cytosol | - | BLU78_RS07200 [WP_010262524_1] | -
L-serine dehydrogenase | Nicotinamide adenine dinucleotide phosphate + L-Serine <-> 2-Aminomalonate semialdehyde + H+ + Nicotinamide adenine dinucleotide phosphate - reduced | cytosol | 1.1.1.276 | BLU78_RS07200 [WP_010262524_1] | -
Glycerate kinase | ATP + (R)-Glycerate -> D-Glycerate 2-phosphate + ADP + H+ | cytosol | 2.7.1.31 | - | -
Phosphoglycerate dehydrogenase | 3-Phospho-D-glycerate + Nicotinamide adenine dinucleotide -> 3-Phosphohydroxypyruvate + H+ + Nicotinamide adenine dinucleotide - reduced | cytosol | 1.1.1.95 | BLU78_RS01020 [WP_010259338_1] | -
Phosphoserine transaminase | 3-Phosphohydroxypyruvate + L-Glutamate -> 2-Oxoglutarate + O-Phospho-L-serine | cytosol | 2.6.1.52 | serC [WP_010259336_1] | -
Phosphoserine phosphatase (L-serine) | H2O + O-Phospho-L-serine -> Phosphate + L-Serine | cytosol | 3.1.3.3 | serB [WP_010259191_1] | -
Glycine hydroxymethyltransferase, reversible | L-Serine + 5,6,7,8-Tetrahydrofolate <-> Glycine + H2O + 5,10-Methylenetetrahydrofolate | cytosol | 2.1.2.1 | glyA [WP_010259748_1] | -
Glycine C-acetyltransferase | Acetyl-CoA + Glycine <-> L-2-Amino-3-oxobutanoate + Coenzyme A | cytosol | 2.3.1.37 | BLU78_RS04520 [WP_010261182_1] or kbl [WP_010261753_1] | -
L-serine deaminase | L-Serine -> Ammonium + Pyruvate | cytosol | 4.3.1.19 | BLU78_RS11070 [WP_010264740_1] or BLU78_RS09920 [WP_010266528_1] | -

Subsystem: Glycine and Serine Metabolism